De Novo Purine Biosynthesis in an organism or community that the file does not name
Subsystem of 2015_08_04_model (marichards/methanococcus), a genome-scale metabolic model of an organism or community that the file does not name. It holds 12 reactions and 12 genes.

1. IMP 1,2-hydrolase (decyclizing) (rxn00832_c0), EC 3.5.4.10
   H2O + IMP <=> FAICAR  (cytosol)
   Genes: mmp1373 or mmp1310

2. Formyl-H4MPT AICAR Formyltransferase (FH4MPTAf)
   AICAR + 5-Formyl-H4MPT <=> H4MPT + FAICAR  (cytosol)

3. N6-(1,2-Dicarboxyethyl)AMP AMP-lyase (rxn00800_c0), EC 4.3.2.2
   Adenylosuccinate <=> Fumarate + AMP  (cytosol)
   Genes: mmp0971

4. 1-(5'-Phosphoribosyl)-5-amino-4-(N-succinocarboxamide)-imidazole (rxn03136_c0), EC 4.3.2.2
   SAICAR <=> Fumarate + AICAR  (cytosol)
   Genes: mmp0971

5. 5-Phosphoribosylamine:pyrophosphate phosphoribosyltransferase (rxn00790_c0), EC 2.4.2.14
   H2O + L-Glutamine + PRPP => PPi + L-Glutamate + 5-Phosphoribosylamine  (cytosol)
   Genes: mmp1146

6. 5-Phospho-D-ribosylamine:glycine ligase (ADP-forming) (rxn02895_c0), EC 6.3.4.13
   ATP + Glycine + 5-Phosphoribosylamine => H + Phosphate + ADP + GAR  (cytosol)
   Genes: mmp0392

7. glycinamide ribonucleotide transformylase (rxn04783_c0), EC 2.1.2.-
   Formate + ATP + GAR => H + Phosphate + ADP + N-Formyl-GAR  (cytosol)
   Genes: mmp0123

8. 5'-Phosphoribosylformylglycinamide:L-glutamine amido-ligase (rxn03084_c0), EC 6.3.5.3
   H2O + ATP + L-Glutamine + N-Formyl-GAR => H + Phosphate + ADP + 5'-Phosphoribosylformylglycinamidine + L-Glutamate  (cytosol)
   Genes: mmp0178 and (mmp0179 or mmp0882) and mmp0179

9. 2-(Formamido)-N1-(5-phosphoribosyl)acetamidine cyclo-ligase (rxn02937_c0), EC 6.3.3.1
   ATP + 5'-Phosphoribosylformylglycinamidine <=> H + Phosphate + ADP + AIR  (cytosol)
   Genes: mmp1254 or mmp0882

10. NCAIR synthetase and NCAIR mutase (rxn05229_c0)
   ATP + AIR + H2CO3 => H + Phosphate + 5'-Phosphoribosyl-4-carboxy-5-aminoimidazole + ADP  (cytosol)
   Genes: mmp0282

11. 1-(5-Phosphoribosyl)-5-amino-4-carboxyimidazole:L-aspartate ligase (rxn03147_c0), EC 6.3.2.6
   5'-Phosphoribosyl-4-carboxy-5-aminoimidazole + ATP + L-Aspartate <=> 2 H + Phosphate + ADP + SAICAR  (cytosol)
   Genes: mmp0540

12. 1-(5-Phospho-D-ribosyl)-5-amino-4-imidazolecarboxylate carboxy-lyase (rxn02938_c0), EC 4.1.1.21
   H + 5'-Phosphoribosyl-4-carboxy-5-aminoimidazole => CO2 + AIR  (cytosol)
   Genes: mmp0282